Cardiolipin Biosynthesis CL(18:2(9Z,12Z)/20:4(5Z,8Z,11Z,14Z)/20:4(5Z,8Z,11Z,14Z)/20:4(8Z,11Z,14Z,17Z)) (SMP0099816, PW100839)

Organism: Drosophila melanogaster
Category: Metabolic

Reactions
1. NADH + Dihydroxyacetone phosphate + Hydrogen Ion => NAD + Glycerol 3-phosphate; enzyme: Glycerol-3-phosphate dehydrogenase [NAD(+)], cytoplasmic (Gpdh)
2. Linoleoyl-CoA + Glycerol 3-phosphate => Coenzyme A + LPA(18:2(9Z,12Z)/0:0); enzyme: BcDNA.GH07066 (mino)
3. Arachidonyl-CoA + LPA(18:2(9Z,12Z)/0:0) => Coenzyme A + PA(18:2(9Z,12Z)/20:4(5Z,8Z,11Z,14Z)); enzyme: 1-acyl-sn-glycerol-3-phosphate acyltransferase (Agpat1)
4. Transport: PA(18:2(9Z,12Z)/20:4(5Z,8Z,11Z,14Z)) [Mitochondrial Outer Membrane] => PA(18:2(9Z,12Z)/20:4(5Z,8Z,11Z,14Z)) [Mitochondrial Inner Membrane]
5. Cytidine triphosphate + PA(18:2(9Z,12Z)/20:4(5Z,8Z,11Z,14Z)) => CDP-DG(18:2(9Z,12Z)/20:4(5Z,8Z,11Z,14Z)) + Pyrophosphate; enzyme: Phosphatidate cytidylyltransferase (CdsA-RA); EC 2.7.7.41
6. CDP-DG(18:2(9Z,12Z)/20:4(5Z,8Z,11Z,14Z)) + Glycerol 3-phosphate => Cytidine monophosphate + PGP(18:2(9Z,12Z)/20:4(5Z,8Z,11Z,14Z)); enzyme: CDP-diacylglycerol--glycerol-3-phosphate 3-phosphatidyltransferase (PL D); EC 2.7.8.5
7. Water + PGP(18:2(9Z,12Z)/20:4(5Z,8Z,11Z,14Z)) => PG(18:2(9Z,12Z)/20:4(5Z,8Z,11Z,14Z)) + Phosphate; enzyme: Phosphatidylglycerophosphatase and protein-tyrosine phosphatase 1 (PTPMT1)
8. PG(18:2(9Z,12Z)/20:4(5Z,8Z,11Z,14Z)) + CDP-DG(20:4(5Z,8Z,11Z,14Z)/20:4(8Z,11Z,14Z,17Z)) => Cytidine monophosphate + CL(18:2(9Z,12Z)/20:4(5Z,8Z,11Z,14Z)/20:4(5Z,8Z,11Z,14Z)/20:4(8Z,11Z,14Z,17Z)); enzyme: Probable cardiolipin synthase (CMP-forming) (CLS)

Linked pathways
Glycolysis via Dihydroxyacetone phosphate

Proteins
Phosphatidate cytidylyltransferase (CdsA-RA, B6IDT4); BcDNA.GH07066 (mino, Q9Y137); 1-acyl-sn-glycerol-3-phosphate acyltransferase (Agpat1, Q9VYJ4); Glycerol-3-phosphate dehydrogenase [NAD(+)], cytoplasmic (Gpdh, Q9VML0); CDP-diacylglycerol--glycerol-3-phosphate 3-phosphatidyltransferase (PL D, Q9VE36); Phosphatidylglycerophosphatase and protein-tyrosine phosphatase 1 (PTPMT1, Q9VCI6); Probable cardiolipin synthase (CMP-forming) (CLS, Q9VBN4)

Metabolites
Arachidonyl-CoA; CDP-DG(18:2(9Z,12Z)/20:4(5Z,8Z,11Z,14Z)); CDP-DG(20:4(5Z,8Z,11Z,14Z)/20:4(8Z,11Z,14Z,17Z)); CL(18:2(9Z,12Z)/20:4(5Z,8Z,11Z,14Z)/20:4(5Z,8Z,11Z,14Z)/20:4(8Z,11Z,14Z,17Z)); Coenzyme A; Cytidine monophosphate; Cytidine triphosphate; Dihydroxyacetone phosphate; Glycerol 3-phosphate; Hydrogen Ion; LPA(18:2(9Z,12Z)/0:0); Linoleoyl-CoA; NAD; NADH; PA(18:2(9Z,12Z)/20:4(5Z,8Z,11Z,14Z)); PG(18:2(9Z,12Z)/20:4(5Z,8Z,11Z,14Z)); PGP(18:2(9Z,12Z)/20:4(5Z,8Z,11Z,14Z)); Phosphate; Pyrophosphate; Water

Summary
Cardiolipin (CL) is an important component of the inner mitochondrial membrane where it constitutes about 20% of the total lipid composition. It is essential for the optimal function of numerous enzymes that are involved in mitochondrial energy metabolism (Wikipedia). Cardiolipin biosynthesis occurs mainly in the mitochondria, but there also exists an alternative synthesis route for CDP-diacylglycerol that takes place in the endoplasmic reticulum. This second route may supplement this pathway. All membrane-localized enzymes are coloured dark green in the image. First, dihydroxyacetone phosphate (or glycerone phosphate) from glycolysis is used by the cytosolic enzyme glycerol-3-phosphate dehydrogenase [NAD(+)] to synthesize sn-glycerol 3-phosphate. Second, the mitochondrial outer membrane enzyme glycerol-3-phosphate acyltransferase esterifies an acyl-group to the sn-1 position of sn-glycerol 3-phosphate to form 1-acyl-sn-glycerol 3-phosphate (lysophosphatidic acid or LPA). Third, the enzyme 1-acyl-sn-glycerol-3-phosphate acyltransferase converts LPA into phosphatidic acid (PA or 1,2-diacyl-sn-glycerol 3-phosphate) by esterifying an acyl-group to the sn-2 position of the glycerol backbone. PA is then transferred to the inner mitochondrial membrane to continue cardiolipin synthesis. Fourth, magnesium-dependent phosphatidate cytidylyltransferase catalyzes the conversion of PA into CDP-diacylglycerol. Fifth, CDP-diacylglycerol--glycerol-3-phosphate 3-phosphatidyltransferase synthesizes phosphatidylglycerophosphate (PGP). Sixth, phosphatidylglycerophosphatase and protein-tyrosine phosphatase dephosphorylates PGP to form phosphatidylglycerol (PG). Last, cardiolipin synthase catalyzes the synthesis of cardiolipin by transferring a phosphatidyl group from a second CDP-diacylglycerol to PG. It requires a divalent metal cation cofactor.